. (ModelSEED/MicrobiomeNotebooks): Reactions with no subsystem (part 2 of 2)
Organism: an organism or community that the file does not name
251 reactions and 233 genes.

- CTP + 1,2-dianteisoheptadecanoyl-sn-glycerol 3-phosphate → PPi + H+ + CDP-1,2-dianteisoheptadecanoylglycerol in the cytosol. anteisoheptadecanoyl-phosphatidate cytidylyltransferase (EC 2.7.7.41), encoded by OLPOLE_12455.
- fa11coa + 1-isoheptadecanoyl-sn-glycerol 3-phosphate → CoA + H+ + 1,2-diisoheptadecanoyl-sn-glycerol 3-phosphate in the cytosol. isoheptadecanoyl-1-acylglycerol-3-phosphate O-acyltransferase (EC 2.3.1.51), encoded by OLPOLE_17025.
- ATP + 1,2-Diisoheptadecanoyl-sn-glycerol ⇌ ADP + 1,2-diisoheptadecanoyl-sn-glycerol 3-phosphate in the cytosol. isoheptadecanoyl-Diacylglycerol kinase (EC 2.7.1.107), encoded by OLPOLE_10180.
- CTP + 1,2-diisoheptadecanoyl-sn-glycerol 3-phosphate → PPi + H+ + CDP-1,2-diisoheptadecanoylglycerol in the cytosol. isoheptadecanoyl-phosphatidate cytidylyltransferase (EC 2.7.7.41), encoded by OLPOLE_12455.
- H2S2O3 + O-Acetyl-L-serine + trdrd → Acetate + H+ + Sulfite + L-Cysteine + trdox in the cytosol. O3-acetyl-L-serine:thiosulfate 2-amino-2-carboxyethyltransferase (reducing, L-cysteine-forming) (EC 2.5.1.47, 2.5.1.49), encoded by OLPOLE_00540 or OLPOLE_07625.
- 3 DsrC-L-Cysteine + Sulfite + H+ → 3 DsrC-disulfide-form + H2S + 3 H2O in the cytosol. sul00003_c, no gene assigned.
- DsrC-disulfide-form + 2 Cytochrome c2+ → DsrC-L-Cysteine + 2 Cytochrome c3+ in the cytosol. sul00004_c, no gene assigned.
- S-Dihydroorotate + Menaquinone 8 → Orotate + Menaquinol 8 in the cytosol. dihydroorotic acid (menaquinone-8) (EC 1.3.3.1), encoded by OLPOLE_18250.
- NADPH + H+ + 13-methyl-3-oxo-tetra-decanoyl-ACP ⇌ NADP + 13-methyl-3-hydroxy-tetra-decanoyl-ACP in the cytosol. 13-methyl-3-oxo-tetra-decanoyl-ACP:NADP+ oxidoreductase (EC 1.1.1.0), encoded by OLPOLE_15555.
- H2O + ATP + Selenomethionine → Phosphate + PPi + H+ + Se-Adenosylselenomethionine in the cytosol. ATP:L-selenomethione S-adenosyltransferase (EC 2.5.1.6), encoded by OLPOLE_09805 or OLPOLE_16000.
- NADPH + H+ + 8-methyl-3-oxo-nonanoyl-ACP ⇌ NADP + 8-methyl-3-hydroxy-nonanoyl-ACP in the cytosol. 8-methyl-3-oxo-nonanoyl-ACP:NADP+ oxidoreductase (EC 1.1.1.0), encoded by OLPOLE_15555.
- NAD + TTP → NADP + H+ + dTDP in the cytosol. NAD kinase (dTTP) (EC 2.7.1.23), encoded by OLPOLE_11545.
- H2O + gly-pro-L → Glycine + L-Proline in the cytosol. methionyl aminopeptidase, encoded by OLPOLE_16370 or OLPOLE_15265.
- O2 + 2 2-Methylbutyryl-CoA → 2 H2O + 2 Tiglyl-CoA in the cytosol. (S)-2-methylbutanoyl-CoA:oxygen 2,3-oxidoreductase (EC 1.3.99.2), encoded by OLPOLE_15600.
- NADPH + H+ + 3-Oxooctodecanoyl-ACP ⇌ NADP + 3-Hydroxyoctodecanoyl-ACP in the cytosol. 3-Hydroxyoctodecanoyl-ACP:NADP+ oxidoreductase (EC 1.1.1.0), encoded by OLPOLE_15555 or OLPOLE_17000.
- H2O + N-Acetyl-D-glucosamine(anhydrous)N-Acetylmuramyl-tetrapeptide ⇌ N-Acetyl-D-glucosamine + 1,6-anhydrous-N-Acetylmuramyl-tetrapeptide in the cytosol. N-Acetyl-D-glucosamine(anhydrous)N-Acetylmuramyl-tetrapeptide beta -1,4-N-acetylglucosaminidase, encoded by OLPOLE_05475.
- H2O + 1,6-anhydrous-N-Acetylmuramyl-tetrapeptide ⇌ L-alanine-D-glutamate-meso-2,6-diaminoheptanedioate-D-alanine + 1,6-anhydrous-N-Acetylmuramate in the cytosol. anhydrous-N-Acetylmuramyl-tetrapeptide amidase, encoded by OLPOLE_04620 or OLPOLE_10055 or OLPOLE_10485 or OLPOLE_16155 or OLPOLE_20160.
- H2O + N-Acetyl-D-glucosamine(anhydrous)N-Acetylmuramyl-tetrapeptide ⇌ L-alanine-D-glutamate-meso-2,6-diaminoheptanedioate-D-alanine + N-Acetyl-D-glucosamine(anhydrous)N-Acetylmuramic acid in the cytosol. N-Acetyl-D-glucosamine(anhydrous)N-Acetylmuramyl-tetrapeptide amidase, encoded by OLPOLE_04620 or OLPOLE_10055 or OLPOLE_10485 or OLPOLE_16155 or OLPOLE_20160.
- H2O + N-Acetyl-D-glucosamine(anhydrous)N-Acetylmuramyl-tripeptide ⇌ L-alanine-D-glutamate-meso-2,6-diaminoheptanedioate + N-Acetyl-D-glucosamine(anhydrous)N-Acetylmuramic acid in the cytosol. N-Acetyl-D-glucosamine(anhydrous)N-Acetylmuramyl-tripeptide amidase, encoded by OLPOLE_04620 or OLPOLE_10055 or OLPOLE_10485 or OLPOLE_16155 or OLPOLE_20160.
- H2O + 1,6-anhydrous-N-Acetylmuramyl-tripeptide ⇌ L-alanine-D-glutamate-meso-2,6-diaminoheptanedioate + 1,6-anhydrous-N-Acetylmuramate in the cytosol. anhydrous-N-Acetylmuramyl-tripeptide amidase, encoded by OLPOLE_04620 or OLPOLE_10055 or OLPOLE_10485 or OLPOLE_16155 or OLPOLE_20160.
- H2O + ATP + 1,6-anhydrous-N-Acetylmuramate → ADP + MurNAc 6-phosphate in the cytosol. 1,6-anhydrous-N-Acetylmuramate kinase, encoded by OLPOLE_05465 or OLPOLE_05465.
- L-Lactate + Ubiquinone-8 → Pyruvate + Ubiquinol-8 in the cytosol. lactate oxidation (EC 1.1.2.3), encoded by OLPOLE_19480 or OLPOLE_20495.
- Pyruvate + UTP → UDP + Phosphoenolpyruvate + H+ in the cytosol. UTP:pyruvate 2-O-phosphotransferase (EC 2.7.1.40), encoded by OLPOLE_12100.
- Pyruvate + CTP → Phosphoenolpyruvate + H+ + CDP in the cytosol. CTP:pyruvate 2-O-phosphotransferase (EC 2.7.1.40), encoded by OLPOLE_12100.
- ATP + 1,2-Diisopentadecanoyl-sn-glycerol ⇌ ADP + 1,2-diisopentadecanoyl-sn-glycerol 3-phosphate in the cytosol. isopentadecanoyl-Diacylglycerol kinase (EC 2.7.1.107), encoded by OLPOLE_10180.
- CTP + 1,2-diisopentadecanoyl-sn-glycerol 3-phosphate → PPi + H+ + CDP-1,2-diisopentadecanoylglycerol in the cytosol. isopentadecanoyl-phosphatidate cytidylyltransferase (EC 2.7.7.41), encoded by OLPOLE_12455.
- ATP + 1,2-Diacyl-sn-glycerol dioctadec-11-enoyl ⇌ ADP + 1,2-dioctadec-11-enoyl-sn-glycerol 3-phosphate in the cytosol. diacylglycerol kinase (n-C18:1) (EC 2.7.1.107), encoded by OLPOLE_10180.
- CTP + 1,2-dioctadec-11-enoyl-sn-glycerol 3-phosphate → PPi + H+ + CDP-1,2-dioctadec-11-enoylglycerol in the cytosol. CDP-diacylglycerol synthetase (n-C18:1) (EC 2.7.7.41), encoded by OLPOLE_12455.
- ATP + 1,2-Diacyl-sn-glycerol dihexadecanoyl → ADP + 1,2-dihexadecanoyl-sn-glycerol 3-phosphate in the cytosol. diacylglycerol kinase (n-C16:0) (EC 2.7.1.107), encoded by OLPOLE_10180.
- NADPH + H+ + 4-methyl-3-oxo-pentanoyl-ACP ⇌ NADP + 4-methyl-3-hydroxy-pentanoyl-ACP in the cytosol. 4-methyl-3-oxo-pentanoyl-ACP:NADP+ oxidoreductase (EC 1.1.1.0), encoded by OLPOLE_15555.
- NADPH + H+ + 10-methyl-3-oxo-undecanoyl-ACP ⇌ NADP + 10-methyl-3-hydroxy-undecanoyl-ACP in the cytosol. 10-methyl-3-oxo-undecanoyl-ACP:NADP+ oxidoreductase (EC 1.1.1.0), encoded by OLPOLE_15555.
- NADPH + H+ + 5-methyl-3-oxo-hexanoyl-ACP ⇌ NADP + 5-methyl-3-hydroxy-hexanoyl-ACP in the cytosol. 5-methyl-3-oxo-hexanoyl-ACP:NADP+ oxidoreductase (EC 1.1.1.0), encoded by OLPOLE_15555.
- ATP + NH3 + Undecaprenyl-diphospho-N-acetylmuramoyl-(N-acetylglucosamine)-L-alanyl-D-glutamyl-L-lysyl-D-alanyl-D-alanine → ADP + Phosphate + H+ + Undecaprenyl-diphospho-N-acetylmuramoyl-(N-acetylglucosamine)-L-alanyl-D-glutaminyl-L-lysyl-D-alanyl-D-alanine in the cytosol. Undecaprenyl-diphospho-N-acetylmuramoyl-(N-acetylglucosamine)- (EC 6.3.1.2), encoded by OLPOLE_18170.
- H+ + dATP + GMP ⇌ GDP + dADP in the cytosol. guanylate kinase (GMP:dATP), encoded by OLPOLE_12785.
- H2O + Brachiose → 2 D-Glucose in the cytosol. Isomaltose 6-alpha-D-glucanohydrolase (EC 3.2.1.10), encoded by OLPOLE_06095.
- H2O + two linked disacharide pentapeptide and tetrapeptide murein units (uncrosslinked, middle of chain) ⇌ D-Alanine + two linked disacharide tetrapeptide murein units (uncrosslinked, middle of chain) in the cytosol. murein D,D-carboxypeptidase (murein5p4p) (periplasm) (EC 3.4.16.4), encoded by OLPOLE_03215 or OLPOLE_05825 or OLPOLE_07210 or OLPOLE_12900 or OLPOLE_15500 or OLPOLE_17055 or OLPOLE_17710.
- H2O + UDP-N-acetylmuramoyl-L-alanyl-D-gamma-glutamyl-meso-2,6-diaminopimelate-D-alanine ⇌ D-Alanine + UDP-N-acetylmuramoyl-L-alanyl-D-gamma-glutamyl-meso-2-6-diaminopimelate in the cytosol. UDP-N-acetylmuramoyl-L-alanyl-D-gamma-glutamyl-meso-2,6-diaminopimelate-D-alanine L,D-carboxypeptidase, encoded by OLPOLE_11375.
- H2O + two disacharide linked murein units, pentapeptide crosslinked tetrapeptide (A2pm->D-ala) (middle of chain) ⇌ D-Alanine + two disacharide linked murein units, tetrapeptide corsslinked tetrapeptide (A2pm->D-ala) (middle of chain) in the cytosol. murein D,D-carboxypeptidase (murein5px4p) (periplasm) (EC 3.4.16.4), encoded by OLPOLE_03215 or OLPOLE_05825 or OLPOLE_07210 or OLPOLE_12900 or OLPOLE_15500 or OLPOLE_17055 or OLPOLE_17710.
- H2O + two disacharide linked murein units, tetrapeptide corsslinked tetrapeptide (A2pm->D-ala) (middle of chain) ⇌ two linked disacharide tetrapeptide murein units (uncrosslinked, middle of chain) in the cytosol. murein D,D-endopeptidase (murein4px4p) (periplasm), encoded by OLPOLE_03215 or OLPOLE_05825 or OLPOLE_07210 or OLPOLE_12900 or OLPOLE_15500 or OLPOLE_17055 or OLPOLE_17710.
- fa1coa + 1-isotetradecanoyl-sn-glycerol 3-phosphate → CoA + H+ + 1,2-diisotetradecanoyl-sn-glycerol 3-phosphate in the cytosol. isotetradecanoyl-1-acylglycerol-3-phosphate O-acyltransferase (EC 2.3.1.51), encoded by OLPOLE_17025.
- CTP + 1,2-diisotetradecanoyl-sn-glycerol 3-phosphate → PPi + H+ + CDP-1,2-diisotetradecanoylglycerol in the cytosol. isotetradecanoyl-phosphatidate cytidylyltransferase (EC 2.7.7.41), encoded by OLPOLE_12455.
- ATP + 1,2-Diisotetradecanoyl-sn-glycerol ⇌ ADP + 1,2-diisotetradecanoyl-sn-glycerol 3-phosphate in the cytosol. isotetradecanoyl-Diacylglycerol kinase (EC 2.7.1.107), encoded by OLPOLE_10180.
- NADPH + H+ + 7-methyl-3-oxo-octanoyl-ACP ⇌ NADP + 7-methyl-3-hydroxy-octanoyl-ACP in the cytosol. 7-methyl-3-oxo-octanoyl-ACP:NADP+ oxidoreductase (EC 1.1.1.0), encoded by OLPOLE_15555.
- H2O + NAD + Aminoacetaldehyde → NADH + Glycine + 2 H+ in the cytosol. aldehyde dehydrogenase (aminoacetaldehyde, NAD), encoded by OLPOLE_09965.
- H2O + Ala-Leu → L-Alanine + L-Leucine in the cytosol. aminopeptidase (EC 3.4.13.18), encoded by OLPOLE_16370 or OLPOLE_15265.
- Prenol-45n teichoic acid-glucose substituted + Peptidoglycan polymer (n-1 subunits) ⇌ H+ + Undecaprenylphosphate + glycerol teichoic acid (n=45), linked, glucose substituted in the cytosol. Teichoic acid (glucose substituted) export (EC 3.6.3.40), encoded by OLPOLE_05105.
- Prenol-45n teichoic acid + Peptidoglycan polymer (n-1 subunits) ⇌ H+ + Undecaprenylphosphate + glycerol teichoic acid (n=45), linked, unsubstituted in the cytosol. Teichoic acid (unsubstituted) export (EC 3.6.3.40), encoded by OLPOLE_05105.
- Prenol-45n teichoic acid-alanine substituted + Peptidoglycan polymer (n-1 subunits) ⇌ H+ + Undecaprenylphosphate + glycerol teichoic acid (n=45), linked, D-ala substituted in the cytosol. Teichoic acid (D-alanine substituted) export (EC 3.6.3.40), encoded by OLPOLE_05105.
- NADPH + H+ + 14-methyl-3-oxo-pentadecanoyl-ACP ⇌ NADP + 14-methyl-3-hydroxy-pentadecanoyl-ACP in the cytosol. 14-methyl-3-oxo-pentadecanoyl-ACP:NADP+ oxidoreductase (EC 1.1.1.0), encoded by OLPOLE_15555.
- ATP + Phosphate ⇌ ADP + PPi in the cytosol. polyphosphate kinase (EC 2.7.4.1), encoded by OLPOLE_10730.
- NADP + GDP-L-rhamnose ⇌ NADPH + H+ + GDP-4-oxo-L-rhamnose in the cytosol. dTDP-6-deoxy-L-mannose:NADP+ 4-oxidoreductase (EC 1.1.1.133), encoded by OLPOLE_03560.
- NADPH + H+ + 6-methyl-3-oxo-octanoyl-ACP ⇌ NADP + 6-methyl-3-hydroxy-octanoyl-ACP in the cytosol. 6-methyl-3-oxo-octanoyl-ACP:NADP+ oxidoreductase (EC 1.1.1.0), encoded by OLPOLE_15555.
- H2O + NAD + Glyoxalate ⇌ NADH + 2 H+ + Oxalate in the cytosol. aldehyde dehydrogenase (glyoxylate, NAD), encoded by OLPOLE_09965.
- NADPH + H+ + 12-methyl-3-oxo-tetra-decanoyl-ACP ⇌ NADP + 12-methyl-3-hydroxy-tetra-decanoyl-ACP in the cytosol. 12-methyl-3-oxo-tetra-decanoyl-ACP:NADP+ oxidoreductase (EC 1.1.1.0), encoded by OLPOLE_15555.
- ATP + 1,2-Diisohexadecanoyl-sn-glycerol → ADP + 1,2-diisohexadecanoyl-sn-glycerol 3-phosphate in the cytosol. isohexadecanoyl-Diacylglycerol kinase (EC 2.7.1.107), encoded by OLPOLE_10180.
- CTP + 1,2-diisohexadecanoyl-sn-glycerol 3-phosphate → PPi + H+ + CDP-1,2-diisohexadecanoylglycerol in the cytosol. isohexadecanoyl-phosphatidate cytidylyltransferase (EC 2.7.7.41), encoded by OLPOLE_12455.
- H2O + 2-Acyl-sn-glycero-3-phosphoglycerol tetradec-7-enoyl → H+ + Glycerophosphoglycerol + tetradecenoate in the cytosol. Lysophospholipase L2 (2-acylglycerophosphoglycerol, n-C14:1) (EC 3.1.1.5), encoded by OLPOLE_03115 or OLPOLE_11435 or OLPOLE_12270.
- ATP + 1,2-Diacyl-sn-glycerol dioctadecanoyl → ADP + 1,2-dioctadecanoyl-sn-glycerol 3-phosphate in the cytosol. diacylglycerol kinase (n-C18:0) (EC 2.7.1.107), encoded by OLPOLE_10180.
- fa12coa + 1-anteisoheptadecanoyl-sn-glycerol 3-phosphate → CoA + H+ + 1,2-dianteisoheptadecanoyl-sn-glycerol 3-phosphate in the cytosol. anteisoheptadecanoyl-1-acylglycerol-3-phosphate O-acyltransferase (EC 2.3.1.51), encoded by OLPOLE_17025.
- NADPH + H+ + 14-methyl-3-oxo-hexa-decanoyl-ACP ⇌ NADP + 14-methyl-3-hydroxy-hexa-decanoyl-ACP in the cytosol. 14-methyl-3-oxo-hexa-decanoyl-ACP:NADP+ oxidoreductase (EC 1.1.1.0), encoded by OLPOLE_15555.
- H2O + Adenosine 3-5-bisphosphate → Phosphate + AMP in the cytosol. Adenosine 3',5'-bisphosphate 3'-phosphohydrolase (EC 3.1.3.7), encoded by OLPOLE_20285.
- ATP + 1-Deoxy-D-xylulose → ADP + H+ + 1-deoxy-D-xylulose5-phosphate in the cytosol. 1-Deoxy-D-xylulose kinase (EC 2.7.1.-), encoded by OLPOLE_05620 or OLPOLE_09745.
- 5 H2O + Dextrin → 6 D-Glucose in the cytosol. Maltodextrin glucosidase (dextrin), encoded by OLPOLE_06095.
- NADPH + H+ + 11-methyl-3-oxo-dodecanoyl-ACP ⇌ NADP + 11-methyl-3-hydroxy-dodecanoyl-ACP in the cytosol. 11-methyl-3-oxo-dodecanoyl-ACP:NADP+ oxidoreductase (EC 1.1.1.0), encoded by OLPOLE_15555.
- NADPH + H+ + 15-methyl-3-oxo-hexa-decanoyl-ACP ⇌ NADP + 15-methyl-3-hydroxy-hexa-decanoyl-ACP in the cytosol. 15-methyl-3-oxo-hexa-decanoyl-ACP:NADP+ oxidoreductase (EC 1.1.1.0), encoded by OLPOLE_15555.
- ATP + D-Fructose → ADP + H+ + D-fructose-6-phosphate in the cytosol. ATP:D-fructose 6-phosphotransferase (EC 2.7.1.1, 2.7.1.4), encoded by OLPOLE_03120 or OLPOLE_04050.
- D-mannose-6-phosphate ⇌ D-fructose-6-phosphate in the cytosol. D-mannose-6-phosphate aldose-ketose-isomerase (EC 5.3.1.8), encoded by OLPOLE_03065 or OLPOLE_07170 or OLPOLE_08435 or OLPOLE_14595 or OLPOLE_07170 or OLPOLE_08435.
- D-glucose-6-phosphate ⇌ D-fructose-6-phosphate in the cytosol. D-glucose-6-phosphate aldose-ketose-isomerase (EC 5.3.1.9), encoded by OLPOLE_12895.
- H+ + Octadecenoyl-ACP + 1-octadec-11-enoyl-sn-glycerol 3-phosphate → ACP + 1,2-dioctadec-11-enoyl-sn-glycerol 3-phosphate in the cytosol. 1-octadec-7-enoyl-sn-glycerol 3-phosphate O-acyltransferase (n-C18:1) (EC 2.3.1.51), encoded by OLPOLE_17025 or OLPOLE_19095.
- ALCTT ⇌ 2-Oxo-3-hydroxyisovalerate in the cytosol. 2-Acetolactate methylmutase (EC 5.4.99.3), encoded by OLPOLE_11280.
- fa6coa + 1-isohexadecanoyl-sn-glycerol 3-phosphate → CoA + H+ + 1,2-diisohexadecanoyl-sn-glycerol 3-phosphate in the cytosol. isohexadecanoyl-1-acylglycerol-3-phosphate O-acyltransferase (EC 2.3.1.51), encoded by OLPOLE_17025.
- L-Lactate + Menaquinone 8 → Pyruvate + Menaquinol 8 in the cytosol. L-Lactate dehydrogenase (menaquinone) (EC 1.1.2.3), encoded by OLPOLE_19480 or OLPOLE_20495.
- ATP + 1,2-Dianteisopentadecanoyl-sn-glycerol ⇌ ADP + 1,2-dianteisopentadecanoyl-sn-glycerol 3-phosphate in the cytosol. anteisopentadecanoyl-Diacylglycerol kinase (EC 2.7.1.107), encoded by OLPOLE_10180.
- CTP + 1,2-dianteisopentadecanoyl-sn-glycerol 3-phosphate → PPi + H+ + CDP-1,2-dianteisopentadecanoylglycerol in the cytosol. anteisopentadecanoyl-phosphatidate cytidylyltransferase (EC 2.7.7.41), encoded by OLPOLE_12455.
- NADPH + H+ + 9-methyl-3-oxo-decanoyl-ACP ⇌ NADP + 9-methyl-3-hydroxy-decanoyl-ACP in the cytosol. 9-methyl-3-oxo-decanoyl-ACP:NADP+ oxidoreductase (EC 1.1.1.0), encoded by OLPOLE_15555.
- 0.516638 dATP + 0.516638 dCTP + 0.516638 dGTP + 0.516638 TTP → DNA + 2.06655 PPi in the cytosol. DNA synthesis, encoded by OLPOLE_12780 and (OLPOLE_13800 or OLPOLE_15330 or OLPOLE_20385) and OLPOLE_00030 and OLPOLE_00005 and OLPOLE_00035 and (OLPOLE_12435 or OLPOLE_20690) and (OLPOLE_09065 or OLPOLE_11115) and (OLPOLE_01620 or OLPOLE_06450 or OLPOLE_16725 or OLPOLE_17450 or OLPOLE_17500) and OLPOLE_15350 and OLPOLE_12835 and OLPOLE_11740 and OLPOLE_00505 and OLPOLE_12150 and OLPOLE_12840 and OLPOLE_09190 and (OLPOLE_00010 or OLPOLE_09405) and OLPOLE_05875 and OLPOLE_08205 and (OLPOLE_01330 or OLPOLE_01425 or OLPOLE_02565 or OLPOLE_06500 or OLPOLE_06505 or OLPOLE_07895 or OLPOLE_09055 or OLPOLE_09190 or OLPOLE_17565 or OLPOLE_18910 or OLPOLE_18915).
- H2O + 2-Acyl-sn-glycero-3-phosphoethanolamine tetradec-7-enoyl → H+ + Glycerophosphoethanolamine + tetradecenoate in the cytosol. Lysophospholipase L2 (2-acylglycerophosphoethanolamine, n-C14:1) (EC 3.1.1.5), encoded by OLPOLE_03115 or OLPOLE_11435 or OLPOLE_12270.
- 2 H+ + Octadecanoyl-ACP + 1-octadecanoyl-sn-glycerol 3-phosphate → ACP + 1,2-dioctadecanoyl-sn-glycerol 3-phosphate in the cytosol. 1-octadecanoyl-sn-glycerol 3-phosphate O-acyltransferase (n-C18:0) (EC 2.3.1.51), encoded by OLPOLE_17025.
- fa4coa + 1-anteisopentadecanoyl-sn-glycerol 3-phosphate → CoA + H+ + 1,2-dianteisopentadecanoyl-sn-glycerol 3-phosphate in the cytosol. anteisopentadecanoyl-1-acylglycerol-3-phosphate O-acyltransferase (EC 2.3.1.51), encoded by OLPOLE_17025.
- Isopentenyldiphosphate + pendp → PPi + H+ + all-trans-Hexaprenyl diphosphate in the cytosol. PPTT (EC 2.5.1.-, 2.5.1.33), encoded by OLPOLE_11170.
- Isopentenyldiphosphate + all-trans-Hexaprenyl diphosphate → PPi + H+ + all-trans-Heptaprenyl diphosphate in the cytosol. trans-hexaprenyltranstransferase (EC 2.5.1.-, 2.5.1.30), encoded by OLPOLE_11170.
- H2O + Glycerone-phosphate → Phosphate + Glycerone in the cytosol. Glycerone phosphate phosphohydrolase (alkaline optimum) (EC 3.1.3.1, 3.1.3.2), encoded by OLPOLE_14970.
- H2O + H+ + L-2-Lysophosphatidylethanolamine → Glycerophosphoethanolamine + ocdca in the cytosol. Lysophospholipase L1 (2-acylglycerophosphoethanolamine, n-C18:0) (periplasm) (EC 3.1.1.5), encoded by OLPOLE_03115 or OLPOLE_11435 or OLPOLE_12270.
- fa3coa + 1-isopentadecanoyl-sn-glycerol 3-phosphate → CoA + H+ + 1,2-diisopentadecanoyl-sn-glycerol 3-phosphate in the cytosol. isopentadecanoyl-1-acylglycerol-3-phosphate O-acyltransferase (EC 2.3.1.51), encoded by OLPOLE_17025.
- H2O + 2-tetradec-7-enoyl-sn-glycerol 3-phosphate → 2 H+ + Glycerol-3-phosphate + tetradecenoate in the cytosol. Lysophospholipase L2 (2-acylglycerophosphotidate, n-C14:1) (EC 3.1.1.5), encoded by OLPOLE_03115 or OLPOLE_11435 or OLPOLE_12270.
- H2O + three disacharide linked murein units (tetrapeptide crosslinked tetrapeptide (A2pm->D-ala) & tetrapeptide corsslinked tetrapeptide (A2pm->D-ala)) (middle of chain) ⇌ three disacharide linked murein units (tetrapeptide crosslinked tetrapeptide (A2pm->D-ala), one uncrosslinked tetrapaptide) (middle of chain) in the cytosol. murein D,D-endopeptidase (murein4px4px4p) (periplasm), encoded by OLPOLE_03215 or OLPOLE_05825 or OLPOLE_07210 or OLPOLE_12900 or OLPOLE_15500 or OLPOLE_17055 or OLPOLE_17710.
- H+ + Myristoyl-CoA + 1-tetradecanoyl-sn-glycerol 3-phosphate → CoA + 1,2-ditetradecanoyl-sn-glycerol 3-phosphate in the cytosol. myristoyl-1-acylglycerol-3-phosphate O-acyltransferase (EC 2.3.1.51), encoded by OLPOLE_17025.
- ATP + 1,2-Diacyl-sn-glycerol didodecanoyl → ADP + 1,2-didodecanoyl-sn-glycerol 3-phosphate in the cytosol. diacylglycerol kinase (n-C12:0) (EC 2.7.1.107), encoded by OLPOLE_10180.
- NADPH + H+ + 6-methyl-3-oxo-heptanoyl-ACP ⇌ NADP + 6-methyl-3-hydroxy-heptanoyl-ACP in the cytosol. 6-methyl-3-oxo-heptanoyl-ACP:NADP+ oxidoreductase (EC 1.1.1.0), encoded by OLPOLE_15555.
- ATP + NH3 + Undecaprenyl-diphospho-N-acetylmuramoyl--N-acetylglucosamine-L-ala-D-glu-meso-2-6-diaminopimeloyl-D-ala-D-ala → ADP + Phosphate + H+ + Undecaprenyl-diphospho-N-acetylmuramoyl-(N-acetylglucosamine)-L-alanyl-D-glutaminyl-meso-2,6-diaminopimeloyl-D-alanyl-D-alanine in the cytosol. Undecaprenyl-diphospho-N-acetylmuramoyl-(N-acetylglucosamine)- (EC 6.3.1.2), encoded by OLPOLE_18170.
- Undecaprenyl-diphospho-N-acetylmuramoyl--N-acetylglucosamine-L-ala-D-glu-meso-2-6-diaminopimeloyl-D-ala-D-ala + Peptidoglycan polymer (n-1 subunits) ⇌ Bactoprenyl diphosphate + Peptidoglycan polymer (n subunits) in the cytosol. Peptidoglycan subunit synthesis, encoded by OLPOLE_04530 or OLPOLE_13915 or OLPOLE_14975 or OLPOLE_15525.
- 0.400316 CTP + 0.645033 GTP + 0.432248 UTP + 0.524271 ATP → mRNA + 2.00187 PPi in the cytosol. mRNA synthesis, encoded by OLPOLE_20965 and OLPOLE_09195 and (OLPOLE_13085 or OLPOLE_20310) and OLPOLE_15335 and (OLPOLE_09205 or OLPOLE_09210) and OLPOLE_16340.
- NADPH + H+ + 8-methyl-3-oxo-decanoyl-ACP ⇌ NADP + 8-methyl-3-hydroxy-decanoyl-ACP in the cytosol. 8-methyl-3-oxo-decanoyl-ACP:NADP+ oxidoreductase (EC 1.1.1.0), encoded by OLPOLE_15555.
- NADPH + H+ + 4-methyl-3-oxo-hexanoyl-ACP ⇌ NADP + 4-methyl-3-hydroxy-hexanoyl-ACP in the cytosol. 4-methyl-3-oxo-hexanoyl-ACP:NADP+ oxidoreductase (EC 1.1.1.0), encoded by OLPOLE_15555.
- H2O + Cystathionine → NH3 + Pyruvate + Homocysteine in the cytosol. Cystathionine L-homocysteine-lyase (deaminating) (EC 4.4.1.8), encoded by OLPOLE_03845.
- S-Adenosyl-L-methionine + 2 H+ + Cobalt-precorrin 2 ⇌ S-Adenosyl-homocysteine + Cobalt-precorrin 3 in the cytosol. Cobalt-precorrin-2 C(20)-methyltransferase (EC 2.1.1.151), encoded by OLPOLE_15125.
- S-Adenosyl-L-methionine + trans-Aconitate ⇌ S-Adenosyl-homocysteine + (E)-3-(Methoxycarbonyl)pent-2-enedioate in the cytosol. S-adenosyl-L-methionine:(E)-prop-1-ene-1,2,3-tricarboxylate 2'-O-methyltransferase (EC 2.1.1.144), encoded by OLPOLE_06820.
- O2 + 2 Isobutyryl-CoA → 2 H2O + 2 Methacrylyl-CoA in the cytosol. 2-Methylpropanoyl-CoA:oxygen 2,3-oxidoreductase (EC 1.3.99.2), encoded by OLPOLE_15600.
- NADPH + H+ + 10-methyl-3-oxo-dodecanoyl-ACP ⇌ NADP + 10-methyl-3-hydroxy-dodecanoyl-ACP in the cytosol. 10-methyl-3-oxo-dodecanoyl-ACP:NADP+ oxidoreductase (EC 1.1.1.0), encoded by OLPOLE_15555.
- NADPH + H+ + 12-methyl-3-oxo-tridecanoyl-ACP ⇌ NADP + 12-methyl-3-hydroxy-tridecanoyl-ACP in the cytosol. 12-methyl-3-oxo-tridecanoyl-ACP:NADP+ oxidoreductase (EC 1.1.1.0), encoded by OLPOLE_15555.
- ATP + PPi + H+ ⇌ ADP + Triphosphate in the cytosol. polyphosphate kinase (EC 2.7.4.1), encoded by OLPOLE_10730.
- AMP + Triphosphate ⇌ ADP + PPi in the cytosol. adenylate kinase (Inorganic triphosphate), encoded by OLPOLE_09170 or OLPOLE_16375.
- 2 ATP + Reduced-Flavoproteins + 2 Cbi(II) ⇌ 3 H+ + 2 Triphosphate + 2 Adenosyl cobinamide + Oxidized-Flavoproteins in the cytosol. [c0] (EC 2.5.1.17), encoded by OLPOLE_17135.
- H2O + TTP → PPi + 2 H+ + dTMP in the cytosol. Nucleoside triphosphate pyrophosphorylase (dttp) (EC 3.6.1.-), encoded by OLPOLE_08200.
- ATP + 1,2-Diacyl-sn-glycerol ditetradecanoyl → ADP + 1,2-ditetradecanoyl-sn-glycerol 3-phosphate in the cytosol. diacylglycerol kinase (n-C14:0) (EC 2.7.1.107), encoded by OLPOLE_10180.
- NAD + 4-(Phosphonooxy)-threonine → NADH + CO2 + 3-Amino-2-oxopropyl phosphate in the cytosol. 4-(phosphonooxy)threonine:NAD oxidoreductase (EC 1.1.1.262), encoded by OLPOLE_03735.
- ATP + 1,2-Diacyl-sn-glycerol dihexadec-9-enoyl → ADP + 1,2-dihexadec-9-enoyl-sn-glycerol 3-phosphate in the cytosol. diacylglycerol kinase (n-C16:1) (EC 2.7.1.107), encoded by OLPOLE_10180.
- 2 H+ + 2 Reducedferredoxin ⇌ 2 Oxidizedferredoxin + H2 in the cytosol. hydrogen:ferredoxin oxidoreductase (EC 1.12.7.2, 1.12.99.-), encoded by OLPOLE_18680.
- NADP + Reduced coenzyme F420 ⇌ NADPH + 2 H+ + Coenzyme F420 in the cytosol. reduced coenzyme F420:NADP+ oxidoreductase (EC 1.5.1.40), encoded by OLPOLE_13220 or OLPOLE_19480.
- Isopentenyldiphosphate + trans,trans,cis-Geranylgeranyl diphosphate → PPi + H+ + ditrans,dicis-Pentaprenyl diphosphate in the cytosol. trans,trans,cis-geranylgeranyl-diphosphate:isopentenyl-diphosphategeranylgeranylcistransferase (EC 2.5.1.-, 2.5.1.31), encoded by OLPOLE_12460.
- Isopentenyldiphosphate + ditrans,dicis-Pentaprenyl diphosphate → PPi + H+ + ditrans,tricis-Hexaprenyl diphosphate in the cytosol. ditrans,dicis-pentaprenyl-diphosphate:isopentenyl-diphosphatepentaprenylcistransferase (EC 2.5.1.-, 2.5.1.31), encoded by OLPOLE_12460.
- Isopentenyldiphosphate + ditrans,tricis-Hexaprenyl diphosphate → PPi + H+ + ditrans,tetracis-Heptaprenyl diphosphate in the cytosol. ditrans,tricis-hexaprenyl-diphosphate:isopentenyl-diphosphatehexaprenylcistransferase (EC 2.5.1.-, 2.5.1.31), encoded by OLPOLE_12460.
- Isopentenyldiphosphate + ditrans,tetracis-Heptaprenyl diphosphate → PPi + H+ + ditrans,pentacis-Octaprenyl diphosphate in the cytosol. ditrans,tetracis-heptaprenyl-diphosphate:isopentenyl-diphosphateheptaprenylcistransferase (EC 2.5.1.-, 2.5.1.31), encoded by OLPOLE_12460.
- Isopentenyldiphosphate + ditrans,pentacis-Octaprenyl diphosphate → PPi + H+ + ditrans,hexacis-Nonaprenyl diphosphate in the cytosol. ditrans,pentacis-octaprenyl-diphosphate:isopentenyl-diphosphateoctaprenylcistransferase (EC 2.5.1.-, 2.5.1.31), encoded by OLPOLE_12460.
- Isopentenyldiphosphate + ditrans,hexacis-Nonaprenyl diphosphate → PPi + H+ + all trans Decaprenyl diphosphate in the cytosol. ditrans,hexacis-nonaprenyl-diphosphate:isopentenyl-diphosphatenonaprenylcistransferase (EC 2.5.1.-, 2.5.1.31), encoded by OLPOLE_12460.
- Isopentenyldiphosphate + all trans Decaprenyl diphosphate → PPi + H+ + Bactoprenyl diphosphate in the cytosol. di-trans,poly-cis-decaprenyl-diphosphate:isopentenyl-diphosphate undecaprenylcistransferase (EC 2.5.1.-, 2.5.1.31), encoded by OLPOLE_12460.
- H2O + 5-Hydroxyisourate → CO2 + H+ + (R)-Allantoin in the cytosol. rxn04132, no gene assigned.
- H2O + ATP + H+ → NH3 + ITP in the cytosol. ATP aminohydrolase (EC 3.5.4.18), no gene assigned.
- H2O + 5-Hydroxyisourate → CO2 + H+ + Allantoin in the cytosol. rxn04133, no gene assigned.
- H2O + Allantoin ⇌ Allantoate in the cytosol. Allantoin amidohydrolase (EC 3.5.2.5), encoded by OLPOLE_14495.
- NH3 + Glyoxalate → H2O + Iminoglycine in the cytosol. RXN-13329, no gene assigned.
- Enterobactin + fe3 ⇌ Fe-enterochlin in the extracellular. enterobactin Fe(III) binding (spontaneous), no gene assigned.
- NADH + H+ + 2-C-methyl-D-erythritol2-4-cyclodiphosphate → H2O + NAD + 1-Hydroxy-2-methyl-2-butenyl 4-diphosphate in the cytosol. 2C-methyl-D-erythritol 2,4 cyclodiphosphate dehydratase, no gene assigned.
- FADH2 + Glutaconyl-1-CoA → Glutaryl-CoA + FAD + H+ in the cytosol. glutaryl-coa dehydrogenase, no gene assigned.
- NADH + H+ + 2-(sulfomethyl)thiazolidine-4-carboxylic acid → NAD + sulfoethylcysteine in the cytosol. sulfoethylcysteine synthase, no gene assigned.
- H2O + 2 NADP + p-hydroxyphenylpyruvate + 4--1-D-Ribitylamino-5-aminouracil → 7,8-didemethyl-8-hydroxy-5-deazariboflavin + 2 NADPH + NH3 + 2 H+ + Oxalate in the cytosol. 7,8-didemethyl-8-hydroxy-5-deazariboflavin synthetase, no gene assigned.
- H2O + ATP + CO2 + AIR → ADP + Phosphate + 2 H+ + 5'-Phosphoribosyl-4-carboxy-5-aminoimidazole in the cytosol. phosphoribosylaminoimidazole carboxylase (ATP-dependent), no gene assigned.
- Pimeloyl-CoA + Glycerate → 2-oxooctanedioic acid + H2O + Acetyl-CoA in the cytosol. alpha-ketosubmerate:CoA ligase, no gene assigned.
- Acetyl-CoA + Carboxybiotin-carboxyl-carrier protein → Malonyl-CoA + Holo-[carboxylase] in the cytosol. Acetyl-CoA:carbon-dioxide ligase (ADP-forming) (EC 6.4.1.2), encoded by OLPOLE_12810 and OLPOLE_12810.
- ATP + H2CO3 + Holo-[carboxylase] → ADP + Phosphate + H+ + Carboxybiotin-carboxyl-carrier protein in the cytosol. biotin-carboxyl-carrier-protein:carbon-dioxide ligase (ADP-forming) (EC 6.3.4.14), encoded by OLPOLE_05345.
- H+ + 2-oxooctanedioic acid → CO2 + 7-oxoheptanoic acid in the cytosol. alpha-ketosubmerate decarboxylase, no gene assigned.
- GTP + L-Lactate → GDP + H+ + 2-phospho-L-lactate in the cytosol. 2-phospho-L-lactate synthase, no gene assigned.
- 2-phospho-L-lactate + GTP → lactyl-(2)-diphospho-(5')-guanosine + PPi in the cytosol. LPPG synthetase, no gene assigned.